A KEGG organism pathway
Organism: Microbacterium sp. J1-1 (Prokaryotes > Bacteria > Actinomycetota > Microbacterium)
Projected from a reference pathway through KEGG orthologs, so not all of it need apply to this organism.
Only part of this genome's gene assignments is listed here.

Genes:
ptsP (LRQ07_05210): phosphoenolpyruvate-protein phosphotransferase (PTS system enzyme I) [K08483; EC 2.7.3.9]
ptsP (LRQ07_11970): phosphoenolpyruvate-protein phosphotransferase (PTS system enzyme I) [K08483; EC 2.7.3.9]

This pathway is Phosphotransferase system (PTS) - Microbacterium sp. J1-1.
KEGG pathway micj02060
Class: Environmental Information Processing > Membrane transport
